# Fatty acid metabolism - Andreesenella acetica
KEGG pathway cace01212
Organism: Andreesenella acetica (Prokaryotes > Bacteria > Clostridia > Andreesenella)
Genes are placed on KEGG's reference pathway by orthology. The organism may not use every step.
Class: Pathway map

[Fatty acid biosynthesis, elongation (module M00083, complete in this genome)]
Step 1: Acetyl-[acyl-carrier protein] + Malonyl-[acyl-carrier protein] => Acetoacetyl-[acp]. Acetyl-[acyl-carrier protein] + Malonyl-[acyl-carrier protein] <=> Acetoacetyl-[acp] + CO2 + Acyl-carrier protein (R04355, EC 2.3.1.179). Catalysed by 3-oxoacyl-[acyl-carrier-protein] synthase II: fabF (CACET_c20610).
Step 2: Acetoacetyl-[acp] => (3R)-3-Hydroxybutanoyl-[acyl-carrier protein]. (3R)-3-Hydroxybutanoyl-[acyl-carrier protein] + NADP+ <=> Acetoacetyl-[acp] + NADPH + H+ (R04533, EC 1.1.1.100). Catalysed by 3-oxoacyl-[acyl-carrier protein] reductase: fabG1 (CACET_c20630).
Step 3: (3R)-3-Hydroxybutanoyl-[acyl-carrier protein] => But-2-enoyl-[acyl-carrier protein]. (3R)-3-Hydroxybutanoyl-[acyl-carrier protein] <=> But-2-enoyl-[acyl-carrier protein] + H2O (R04428, EC 4.2.1.59). Catalysed by 3-hydroxyacyl-[acyl-carrier-protein] dehydratase: fabZ (CACET_c02340).
Step 4: But-2-enoyl-[acyl-carrier protein] => Butyryl-[acp]. Butyryl-[acp] + NAD+ <=> But-2-enoyl-[acyl-carrier protein] + NADH + H+ (R04429, EC 1.3.1.9). Catalysed by enoyl-[acyl-carrier protein] reductase II: fabI (CACET_c20650).
Step 5: Butyryl-[acp] + Malonyl-[acyl-carrier protein] => 3-Oxohexanoyl-[acp]. Butyryl-[acp] + Malonyl-[acyl-carrier protein] <=> 3-Oxohexanoyl-[acp] + CO2 + Acyl-carrier protein (R04952, EC 2.3.1.179). Catalysed by 3-oxoacyl-[acyl-carrier-protein] synthase II: fabF.
Step 6: 3-Oxohexanoyl-[acp] => (3R)-3-Hydroxyhexanoyl-[acyl-carrier protein]. (3R)-3-Hydroxyhexanoyl-[acyl-carrier protein] + NADP+ <=> 3-Oxohexanoyl-[acp] + NADPH + H+ (R04953, EC 1.1.1.100). Catalysed by 3-oxoacyl-[acyl-carrier protein] reductase: fabG1.
Step 7: (3R)-3-Hydroxyhexanoyl-[acyl-carrier protein] => trans-Hex-2-enoyl-[acp]. (3R)-3-Hydroxyhexanoyl-[acyl-carrier protein] <=> trans-Hex-2-enoyl-[acp] + H2O (R04954, EC 4.2.1.59). Catalysed by 3-hydroxyacyl-[acyl-carrier-protein] dehydratase: fabZ.
Step 8: trans-Hex-2-enoyl-[acp] => Hexanoyl-[acp]. Hexanoyl-[acp] + NAD+ <=> trans-Hex-2-enoyl-[acp] + NADH + H+ (R04955, EC 1.3.1.9). Catalysed by enoyl-[acyl-carrier protein] reductase II: fabI.
Step 9: Hexanoyl-[acp] + Malonyl-[acyl-carrier protein] => 3-Oxooctanoyl-[acp]. Hexanoyl-[acp] + Malonyl-[acyl-carrier protein] <=> 3-Oxooctanoyl-[acp] + CO2 + Acyl-carrier protein (R04957, EC 2.3.1.179). Catalysed by 3-oxoacyl-[acyl-carrier-protein] synthase II: fabF.
Step 10: 3-Oxooctanoyl-[acp] => (3R)-3-Hydroxyoctanoyl-[acyl-carrier protein]. (3R)-3-Hydroxyoctanoyl-[acyl-carrier protein] + NADP+ <=> 3-Oxooctanoyl-[acp] + NADPH + H+ (R04536, EC 1.1.1.100). Catalysed by 3-oxoacyl-[acyl-carrier protein] reductase: fabG1.
Step 11: (3R)-3-Hydroxyoctanoyl-[acyl-carrier protein] => trans-Oct-2-enoyl-[acp]. (3R)-3-Hydroxyoctanoyl-[acyl-carrier protein] <=> trans-Oct-2-enoyl-[acp] + H2O (R04537, EC 4.2.1.59). Catalysed by 3-hydroxyacyl-[acyl-carrier-protein] dehydratase: fabZ.
Step 12: trans-Oct-2-enoyl-[acp] => Octanoyl-[acp]. Octanoyl-[acp] + NAD+ <=> trans-Oct-2-enoyl-[acp] + NADH + H+ (R04958, EC 1.3.1.9). Catalysed by enoyl-[acyl-carrier protein] reductase II: fabI.
Step 13: Octanoyl-[acp] + Malonyl-[acyl-carrier protein] => 3-Oxodecanoyl-[acp]. Octanoyl-[acp] + Malonyl-[acyl-carrier protein] <=> 3-Oxodecanoyl-[acp] + CO2 + Acyl-carrier protein (R04960, EC 2.3.1.179). Catalysed by 3-oxoacyl-[acyl-carrier-protein] synthase II: fabF.
Step 14: 3-Oxodecanoyl-[acp] => (3R)-3-Hydroxydecanoyl-[acyl-carrier protein]. (3R)-3-Hydroxydecanoyl-[acyl-carrier protein] + NADP+ <=> 3-Oxodecanoyl-[acp] + NADPH (R04534, EC 1.1.1.100). Catalysed by 3-oxoacyl-[acyl-carrier protein] reductase: fabG1.
Step 15: (3R)-3-Hydroxydecanoyl-[acyl-carrier protein] => trans-Dec-2-enoyl-[acp]. (3R)-3-Hydroxydecanoyl-[acyl-carrier protein] <=> trans-Dec-2-enoyl-[acp] + H2O (R04535, EC 4.2.1.59). Catalysed by 3-hydroxyacyl-[acyl-carrier-protein] dehydratase: fabZ.
Step 16: trans-Dec-2-enoyl-[acp] => Decanoyl-[acp]. Decanoyl-[acp] + NAD+ <=> trans-Dec-2-enoyl-[acp] + NADH + H+ (R04961, EC 1.3.1.9). Catalysed by enoyl-[acyl-carrier protein] reductase II: fabI.
Step 17: Decanoyl-[acp] + Malonyl-[acyl-carrier protein] => 3-Oxododecanoyl-[acp]. Decanoyl-[acp] + Malonyl-[acyl-carrier protein] <=> 3-Oxododecanoyl-[acp] + CO2 + Acyl-carrier protein (R04963, EC 2.3.1.179). Catalysed by 3-oxoacyl-[acyl-carrier-protein] synthase II: fabF.
Step 18: 3-Oxododecanoyl-[acp] => (3R)-3-Hydroxydodecanoyl-[acyl-carrier protein]. (3R)-3-Hydroxydodecanoyl-[acyl-carrier protein] + NADP+ <=> 3-Oxododecanoyl-[acp] + NADPH + H+ (R04964, EC 1.1.1.100). Catalysed by 3-oxoacyl-[acyl-carrier protein] reductase: fabG1.
Step 19: (3R)-3-Hydroxydodecanoyl-[acyl-carrier protein] => trans-Dodec-2-enoyl-[acp]. (3R)-3-Hydroxydodecanoyl-[acyl-carrier protein] <=> trans-Dodec-2-enoyl-[acp] + H2O (R04965, EC 4.2.1.59). Catalysed by 3-hydroxyacyl-[acyl-carrier-protein] dehydratase: fabZ.
Step 20: trans-Dodec-2-enoyl-[acp] => Dodecanoyl-[acyl-carrier protein]. Dodecanoyl-[acyl-carrier protein] + NAD+ <=> trans-Dodec-2-enoyl-[acp] + NADH + H+ (R04724, EC 1.3.1.9). Catalysed by enoyl-[acyl-carrier protein] reductase II: fabI.
Step 21: Dodecanoyl-[acyl-carrier protein] + Malonyl-[acyl-carrier protein] => 3-Oxotetradecanoyl-[acp]. Dodecanoyl-[acyl-carrier protein] + Malonyl-[acyl-carrier protein] <=> 3-Oxotetradecanoyl-[acp] + CO2 + Acyl-carrier protein (R04726, EC 2.3.1.179). Catalysed by 3-oxoacyl-[acyl-carrier-protein] synthase II: fabF.
Step 22: 3-Oxotetradecanoyl-[acp] => (3R)-3-Hydroxytetradecanoyl-[acyl-carrier protein]. (3R)-3-Hydroxytetradecanoyl-[acyl-carrier protein] + NADP+ <=> 3-Oxotetradecanoyl-[acp] + NADPH + H+ (R04566, EC 1.1.1.100). Catalysed by 3-oxoacyl-[acyl-carrier protein] reductase: fabG1.
Step 23: (3R)-3-Hydroxytetradecanoyl-[acyl-carrier protein] => trans-Tetradec-2-enoyl-[acp]. (3R)-3-Hydroxytetradecanoyl-[acyl-carrier protein] <=> trans-Tetradec-2-enoyl-[acp] + H2O (R04568, EC 4.2.1.59). Catalysed by 3-hydroxyacyl-[acyl-carrier-protein] dehydratase: fabZ.
Step 24: trans-Tetradec-2-enoyl-[acp] => Tetradecanoyl-[acp]. Tetradecanoyl-[acp] + NAD+ <=> trans-Tetradec-2-enoyl-[acp] + NADH + H+ (R04966, EC 1.3.1.9). Catalysed by enoyl-[acyl-carrier protein] reductase II: fabI.
Step 25: Tetradecanoyl-[acp] + Malonyl-[acyl-carrier protein] => 3-Oxohexadecanoyl-[acp]. Tetradecanoyl-[acp] + Malonyl-[acyl-carrier protein] <=> 3-Oxohexadecanoyl-[acp] + CO2 + Acyl-carrier protein (R04968, EC 2.3.1.179). Catalysed by 3-oxoacyl-[acyl-carrier-protein] synthase II: fabF.
Step 26: 3-Oxohexadecanoyl-[acp] => (3R)-3-Hydroxypalmitoyl-[acyl-carrier protein]. (3R)-3-Hydroxypalmitoyl-[acyl-carrier protein] + NADP+ <=> 3-Oxohexadecanoyl-[acp] + NADPH + H+ (R04543, EC 1.1.1.100). Catalysed by 3-oxoacyl-[acyl-carrier protein] reductase: fabG1.
Step 27: (3R)-3-Hydroxypalmitoyl-[acyl-carrier protein] => trans-Hexadec-2-enoyl-[acp]. (3R)-3-Hydroxypalmitoyl-[acyl-carrier protein] <=> trans-Hexadec-2-enoyl-[acp] + H2O (R04544, EC 4.2.1.59). Catalysed by 3-hydroxyacyl-[acyl-carrier-protein] dehydratase: fabZ.
Step 28: trans-Hexadec-2-enoyl-[acp] => Hexadecanoyl-[acp]. Hexadecanoyl-[acp] + NAD+ <=> trans-Hexadec-2-enoyl-[acp] + NADH + H+ (R04969, EC 1.3.1.9). Catalysed by enoyl-[acyl-carrier protein] reductase II: fabI.

[Fatty acid biosynthesis, initiation (module M00082, complete in this genome)]
Step 1: Acetyl-CoA => Malonyl-CoA. ATP + Acetyl-CoA + HCO3- <=> ADP + Orthophosphate + Malonyl-CoA (R00742, EC 6.4.1.2). Catalysed by acetyl-CoA carboxylase, biotin carboxylase subunit: accC (CACET_c22480); acetyl-CoA carboxylase carboxyl transferase subunit alpha: accA (CACET_c22500); acetyl-CoA carboxylase carboxyl transferase subunit beta: accD (CACET_c22490); acetyl-CoA carboxylase biotin carboxyl carrier protein: accB (CACET_c22470).
Step 2: Malonyl-CoA => Malonyl-[acyl-carrier protein]. Malonyl-CoA + Acyl-carrier protein <=> CoA + Malonyl-[acyl-carrier protein] (R01626, EC 2.3.1.39). Catalysed by [acyl-carrier-protein] S-malonyltransferase: fabD (CACET_c20640).
Step 3: From the substrate of step 1: Acetyl-CoA => Acetyl-[acyl-carrier protein]. Reaction R01624. No gene is listed for this step.
Step 4: Acetyl-[acyl-carrier protein] + Malonyl-[acyl-carrier protein] => Acetoacetyl-[acp]. Reaction R04355 (fabF), as in step 1 of module M00083.
Alternative to steps 3-4: Acetyl-CoA + Malonyl-[acyl-carrier protein] => Acetoacetyl-[acp]. Acetyl-CoA + Malonyl-[acyl-carrier protein] <=> Acetoacetyl-[acp] + CoA + CO2 (R10707, EC 2.3.1.180). Catalysed by 3-oxoacyl-[acyl-carrier-protein] synthase III: fabH (CACET_c20660).

[Further reactions]
3-Oxohexanoyl-CoA <=> Butanoyl-CoA + Acetyl-CoA. Acetyl-CoA + Butanoyl-CoA <=> CoA + 3-Oxohexanoyl-CoA (R01177, EC 2.3.1.9). Catalysed by acetyl-CoA C-acetyltransferase: thlA (CACET_c04300).
Acetoacetyl-CoA <=> Acetyl-CoA. 2 Acetyl-CoA <=> CoA + Acetoacetyl-CoA (R00238, EC 2.3.1.9). Catalysed by acetyl-CoA C-acetyltransferase: thlA.
Hexadecanoyl-[acp] => 3-Oxostearoyl-[acp]. Hexadecanoyl-[acp] + Malonyl-[acyl-carrier protein] <=> 3-Oxostearoyl-[acp] + Acyl-carrier protein + CO2 (R07762, EC 2.3.1.179). Catalysed by 3-oxoacyl-[acyl-carrier-protein] synthase II: fabF.
3-Oxostearoyl-[acp] => (3R)-3-Hydroxyoctadecanoyl-[acyl-carrier protein]. 3-Oxostearoyl-[acp] + NADPH + H+ <=> (3R)-3-Hydroxyoctadecanoyl-[acyl-carrier protein] + NADP+ (R07763, EC 1.1.1.100). Catalysed by 3-oxoacyl-[acyl-carrier protein] reductase: fabG1.
(3R)-3-Hydroxyoctadecanoyl-[acyl-carrier protein] => (2E)-Octadecenoyl-[acp]. (3R)-3-Hydroxyoctadecanoyl-[acyl-carrier protein] <=> (2E)-Octadecenoyl-[acp] + H2O (R07764, EC 2.3.1.-, 4.2.1.-). Catalysed by 3-hydroxyacyl-[acyl-carrier-protein] dehydratase: fabZ.
(2E)-Octadecenoyl-[acp] => Octadecanoyl-[acyl-carrier protein]. (2E)-Octadecenoyl-[acp] + NADH + H+ <=> Octadecanoyl-[acyl-carrier protein] + NAD+ (R07765, EC 1.3.1.9). Catalysed by enoyl-[acyl-carrier protein] reductase II: fabI.

[Modules complete in this genome]
Fatty acid biosynthesis, initiation (M00082)
Fatty acid biosynthesis, elongation (M00083)
